One subsystem of Arnold2014_WT_Cntl_Loopless_tpt2 (HAHerrmann/FluxSamplingCol0Fum2), a genome-scale metabolic model of Arabidopsis thaliana: 3 reactions and 4 genes.

1. NO3 reductase, EC 1.7.1.1
   Nitrate + NADH -> H2O, water + Nitrite + NAD+  (cytosol)
   Genes: 2*(NIA1 or NIA2)

2. NO3 reductase, EC 1.7.1.3
   Nitrate + NADPH <-> NADP+ + Nitrite + H2O, water  (cytosol)
   Genes: 2*(NIA1 or NIA2)

3. Fd-NO2 reductase, EC 1.7.7.1
   6 Reduced ferredoxin + Nitrite + 8 H+, proton -> 6 Oxidized ferredoxin + Ammonia + 2 H2O, water  (chloroplast)
   Genes: NIR1

Genes: 2*, NIA1, NIA2, NIR1

Subsystem: nitrate assimilation